Aminobenzoate degradation - Rhizobium sp. SL42
KEGG pathway rhiu00627
Organism: Rhizobium sp. SL42 (Prokaryotes > Bacteria > Alphaproteobacteria > Rhizobium)
Projected from a reference pathway through KEGG orthologs, so not all of it need apply to this organism.
Only part of this genome's gene assignments is listed here.
Class: Metabolism > Xenobiotics biodegradation and metabolism

Reactions
  Benzonitrile => Benzamide. Benzonitrile + H2O <=> Benzamide (R05596, EC 4.2.1.84). Catalysed by nitrile hydratase subunit alpha: nthA (IM739_14465); nitrile hydratase subunit beta: nthB (IM739_14460).
